No description (dengxiao01/model_contorl): Valine, leucine, and isoleucine metabolism
Organism: Corynebacterium glutamicum ATCC 13032
4 reactions and 4 genes.
The model file names no subsystems; reactions are grouped by the subsystem or pathway that their identifiers have in BiGG, VMH, KEGG or MetaCyc, so a group may be only a fragment of its pathway.

reaction | equation | compartment | EC | gene rule | PMID
mnxr145320 | (2R,3R)-2,3-dihydroxy-3-methylpentanoate + NADP(+) <-> H(+) + (S)-2-ethyl-2-hydroxy-3-oxobutanoate + NADPH | generic compartment 1 | 1.1.1.86 | ilvC;Cgl1273;cg1437 | -
mnxr146819 | (2S)-2-acetolactate + CO2 <-> H(+) + 2 pyruvate | generic compartment 1 | 2.2.1.6, 4.1.3.18 | ilvB;Cgl1271;cg1435 | -
mnxr188277 | acetyl-CoA + 3-methyl-2-oxobutanoate + H2O <-> H(+) + CoA + (2S)-2-isopropylmalate | generic compartment 1 | 2.3.3.13, 4.1.3.12 | leuA;Cgl0248;cg0303 | -
mnxr97358 | 3-methyl-2-oxobutanoate + H2O <-> (2R)-2,3-dihydroxy-3-methylbutanoate | generic compartment 1 | 4.2.1.9 | ilvD;Cgl1268;cg1432 | -